One subsystem of Path2Models BMID000000140922, a genome-scale metabolic model of Thermococcus sp. (strain CGMCC 1.5172 / 4557): 1 reaction and 2 genes.
The model assigns no subsystems; reactions are grouped by the KEGG pathway of their KEGG reaction, so a group may be only a fragment of its pathway. Arrows are two-way because the pipeline did not curate directions.

- H2O + acrylamide <=> acrylate + NH4(+) in the intracellular. R05551 (EC 3.5.1.4, 3.5.1.49), encoded by MetaCyc_GHEX_1083_MONOMER or MetaCyc_GHEX_1855_MONOMER.

Genes: MetaCyc_GHEX_1083_MONOMER, MetaCyc_GHEX_1855_MONOMER

Subsystem: Styrene degradation